Path2Models BMID000000141964: Glycine, serine and threonine metabolism
Organism: Cyanothece sp. (strain PCC 8802)
31 reactions and 45 genes.
The model assigns no subsystems; reactions are grouped by the KEGG pathway of their KEGG reaction, so a group may be only a fragment of its pathway. Arrows are two-way because the pipeline did not curate directions.

- ATP + L-aspartate(1-) ⇌ 4-phosphonato-L-aspartic acid(2-) + ADP in the intracellular. ATP:L-aspartate 4-phosphotransferase (EC 2.7.2.4), encoded by Cyan8802_1175 or MetaCyc_GJC3_356_MONOMER or MetaCyc_GJC3_357_MONOMER or MetaCyc_GJC3_1183_MONOMER.
- H(+) + 4-phosphonato-L-aspartic acid(2-) + NADPH ⇌ L-aspartate 4-semialdehyde + NADP(+) + phosphate in the intracellular. L-Aspartate-4-semialdehyde:NADP+ oxidoreductase (phosphorylating) (EC 1.2.1.11), encoded by Cyan8802_3170 or MetaCyc_GJC3_3200_MONOMER.
- H(+) + NADH(2-) + L-aspartate 4-semialdehyde ⇌ L-homoserine zwitterion + NAD(+) in the intracellular. L-Homoserine:NAD+ oxidoreductase (EC 1.1.1.3), encoded by Cyan8802_0827.
- H(+) + O-phosphonato-L-homoserine(2-) + ADP ⇌ ATP + L-homoserine zwitterion in the intracellular. ATP:L-homoserine O-phosphotransferase (EC 2.7.1.39), encoded by Cyan8802_1897 or MetaCyc_GJC3_1909_MONOMER.
- H(+) + L-aspartate 4-semialdehyde + NADPH ⇌ L-homoserine zwitterion + NADP(+) in the intracellular. L-homoserine:NADP+ oxidoreductase (EC 1.1.1.3), encoded by Cyan8802_0827 or MetaCyc_GJC3_832_MONOMER.
- H(+) + 3-hydroxypyruvate + NADPH ⇌ D-glycerate + NADP(+) in the intracellular. D-Glycerate:NADP+ 2-oxidoreductase (EC 1.1.1.79, 1.1.1.81, 1.1.1.92), encoded by Cyan8802_3073.
- H(+) + 3-phospho-D-glycerate + ADP ⇌ D-glycerate + ATP in the intracellular. ATP:(R)-glycerate 3-phosphotransferase (EC 2.7.1.31), encoded by Cyan8802_1967.
- H(+) + NADH(2-) + 3-hydroxypyruvate ⇌ D-glycerate + NAD(+) in the intracellular. D-Glycerate:NAD+ 2-oxidoreductase (EC 1.1.1.26, 1.1.1.29, 1.1.1.79, 1.1.1.81), encoded by Cyan8802_3073.
- H(+) + NADH(2-) + 3-phospho-hydroxypyruvate ⇌ 3-phospho-D-glycerate + NAD(+) in the intracellular. 3-Phospho-D-glycerate:NAD+ 2-oxidoreductase (EC 1.1.1.95), encoded by Cyan8802_0051 or Cyan8802_2428 or MetaCyc_GJC3_2446_MONOMER.
- 3-phospho-D-glycerate ⇌ 2-phospho-D-glycerate in the intracellular. 2-Phospho-D-glycerate 2,3-phosphomutase (EC 5.4.2.1, 5.4.2.4), encoded by Cyan8802_2315 or Cyan8802_3311 or Cyan8802_3312 or Cyan8802_3590 or MetaCyc_GJC3_266_MONOMER or MetaCyc_GJC3_2332_MONOMER or MetaCyc_GJC3_3344_MONOMER or MetaCyc_GJC3_3345_MONOMER or MetaCyc_GJC3_3628_MONOMER.
- H(+) + NADH(2-) + lipoylprotein ⇌ dihydrolipoylprotein + NAD(+) in the intracellular. dihydrolipoylprotein:NAD+ oxidoreductase (EC 1.8.1.4), encoded by Cyan8802_3968.
- NH4(+) + dihydrolipoylprotein + (6R)-5,10-methylenetetrahydrofolate ⇌ (6S)-5,6,7,8-tetrahydrofolate + S(8)-aminomethyldihydrolipoylprotein in the intracellular. S-aminomethyldihydrolipoylprotein:(6S)-tetrahydrofolate aminomethyltransferase (ammonia-forming) (EC 2.1.2.10), encoded by Cyan8802_3874 or Cyan8802_0782.
- CO(2) + S(8)-aminomethyldihydrolipoylprotein ⇌ glycine + lipoylprotein in the intracellular. glycine:lipoylprotein oxidoreductase (decarboxylating and acceptor-aminomethylating) (EC 1.4.4.2), encoded by Cyan8802_2557.
- L-serine + glyoxylate ⇌ glycine + 3-hydroxypyruvate in the intracellular. L-Serine:glyoxylate aminotransferase (EC 2.6.1.45), encoded by Cyan8802_3847 or Cyan8802_0782.
- (6R)-5,10-methylenetetrahydrofolate + H2O + glycine ⇌ L-serine + (6S)-5,6,7,8-tetrahydrofolate in the intracellular. 5,10-Methylenetetrahydrofolate:glycine hydroxymethyltransferase (EC 2.1.2.1), encoded by Cyan8802_0782 or Cyan8802_3874 or MetaCyc_GJC3_786_MONOMER.
- pyruvate + L-serine ⇌ L-alanine zwitterion + 3-hydroxypyruvate in the intracellular. L-Serine:pyruvate aminotransferase (EC 2.6.1.51), encoded by Cyan8802_3847.
- H2O + D-glyceraldehyde 3-phosphate + L-tryptophan zwitterion ⇌ L-serine + (1S,2R)-1-C-(indol-3-yl)glycerol 3-phosphate(2-) in the intracellular. L-serine hydro-lyase [adding 1-C-(indol-3-yl)glycerol 3-phosphate; L-tryptophan and glyceraldehyde-3-phosphate-forming] (EC 4.2.1.20), encoded by Cyan8802_1518 or Cyan8802_1776 or MetaCyc_GJC3_1786_MONOMER or MetaCyc_GJC3_1527_MONOMER.
- H2O + L-cystathionine dizwitterion ⇌ homocysteine zwitterion + L-serine in the intracellular. L-serine hydro-lyase (adding homocysteine; L-cystathionine-forming) (EC 4.2.1.22), encoded by MetaCyc_GJC3_447_MONOMER or MetaCyc_GJC3_2152_MONOMER.
- homocysteine zwitterion + betaine ⇌ N,N-dimethylglycine zwitterion + L-methionine zwitterion in the intracellular. Trimethylaminoacetate:L-homosysteine S-methyltransferase (EC 2.1.1.5), encoded by Cyan8802_3611.
- H2O + O-phospho-L-serine ⇌ L-serine + phosphate in the intracellular. O-phospho-L-serine phosphohydrolase (EC 3.1.3.2, 3.1.3.26, 3.1.3.3, 3.1.3.8), no gene assigned.
- 2-oxoglutarate + glycine ⇌ glyoxylate + L-glutamate in the intracellular. Glycine:2-oxoglutarate aminotransferase (EC 2.6.1.4, 2.6.1.44), encoded by Cyan8802_3847.
- 2-oxoglutarate + O-phospho-L-serine ⇌ 3-phospho-hydroxypyruvate + L-glutamate in the intracellular. 3-Phosphoserine:2-oxoglutarate aminotransferase (EC 2.6.1.52), no gene assigned.
- H2O + 2 ferricytochrome c + glycine ⇌ 2 H(+) + NH4(+) + 2 ferrocytochrome c + glyoxylate in the intracellular. Glycine:ferricytochrome-c oxidoreductase (deaminating) (EC 1.4.2.1), encoded by Cyan8802_3847.
- H2O + glycine + dioxygen ⇌ NH4(+) + hydrogen peroxide + glyoxylate in the intracellular. glycine:oxygen oxidoreductase (deaminating) (EC 1.4.3.19, 1.4.3.3), encoded by Cyan8802_3847 or MetaCyc_GJC3_4198_MONOMER.
- NH4(+) + hydrogen peroxide + methylglyoxal ⇌ ammonioacetone + H2O + dioxygen in the intracellular. aminoacetone:oxygen oxidoreductase(deaminating) (EC 1.4.3.21, 1.4.3.4), encoded by Cyan8802_0846 or Cyan8802_2643.
- H2O + sarcosine + dioxygen ⇌ hydrogen peroxide + glycine + formaldehyde in the intracellular. sarcosine:oxygen oxidoreductase (demethylating) (EC 1.5.3.1), no gene assigned.
- NH4(+) + 2-oxobutanoate ⇌ L-threonine zwitterion in the intracellular. L-threonine ammonia-lyase (2-oxobutanoate-forming) (EC 4.3.1.19), no gene assigned.
- O-phosphonato-L-homoserine(2-) + H2O ⇌ L-threonine zwitterion + phosphate in the intracellular. O-phospho-L-homoserine phosphate-lyase (adding water;L-threonine-forming) (EC 4.2.3.1, 4.2.99.2), encoded by Cyan8802_1054 or Cyan8802_4066 or MetaCyc_GJC3_1060_MONOMER or MetaCyc_GJC3_4115_MONOMER.
- 2 H(+) + NADH(2-) + L-2-amino-3-oxobutanoate ⇌ L-threonine zwitterion + NAD(+) in the intracellular. L-threonine:NAD+ oxidoreductase (EC 1.1.1.103), encoded by MetaCyc_GJC3_2549_MONOMER.
- H2O + L-cystathionine dizwitterion ⇌ NH4(+) + 2-oxobutanoate + L-cysteine zwitterion in the intracellular. L-cystathionine cysteine-lyase (deaminating; 2-oxobutanoate-forming) (EC 4.4.1.1), encoded by MetaCyc_GJC3_447_MONOMER.
- H2O + creatine zwitterion ⇌ urea + sarcosine in the intracellular. Creatine amidinohydrolase (EC 3.5.3.3), no gene assigned.

Genes: Cyan8802_2315, Cyan8802_3311, Cyan8802_3312, Cyan8802_3590, MetaCyc_GJC3_266_MONOMER, MetaCyc_GJC3_2332_MONOMER, MetaCyc_GJC3_3344_MONOMER, MetaCyc_GJC3_3345_MONOMER, MetaCyc_GJC3_3628_MONOMER, Cyan8802_1967, Cyan8802_3847, Cyan8802_0782, Cyan8802_0051, Cyan8802_2428, MetaCyc_GJC3_2446_MONOMER, Cyan8802_1175, MetaCyc_GJC3_356_MONOMER, MetaCyc_GJC3_357_MONOMER, MetaCyc_GJC3_1183_MONOMER, Cyan8802_3874, MetaCyc_GJC3_786_MONOMER, Cyan8802_1054, Cyan8802_4066, MetaCyc_GJC3_1060_MONOMER, MetaCyc_GJC3_4115_MONOMER, Cyan8802_3170, MetaCyc_GJC3_3200_MONOMER, Cyan8802_1897, MetaCyc_GJC3_1909_MONOMER, Cyan8802_2557, Cyan8802_0827, MetaCyc_GJC3_832_MONOMER, Cyan8802_0846, Cyan8802_2643, Cyan8802_3968, Cyan8802_1518, Cyan8802_1776, MetaCyc_GJC3_1786_MONOMER, MetaCyc_GJC3_1527_MONOMER, Cyan8802_3073, Cyan8802_3611, MetaCyc_GJC3_4198_MONOMER, MetaCyc_GJC3_2549_MONOMER, MetaCyc_GJC3_447_MONOMER, MetaCyc_GJC3_2152_MONOMER